A KEGG organism pathway
Organism: Mycolicibacterium monacense (Prokaryotes > Bacteria > Actinomycetota > Mycolicibacterium)
The steps and any description are KEGG's general ones. This genome's genes are matched to them by orthology.

## Reaction sequence 1
1. Pyruvate => (S)-2-Acetolactate. (S)-2-Acetolactate + CO2 <=> 2 Pyruvate (R00226, EC 2.2.1.6). Catalysed by acetolactate synthase I/II/III large subunit: EWR22_09670, EWR22_15475; acetolactate synthase I/III small subunit: ilvN (EWR22_09675).
2. (S)-2-Acetolactate <=> 3-Hydroxy-3-methyl-2-oxobutanoic acid (R05071, EC 1.1.1.86). Catalysed by ketol-acid reductoisomerase: ilvC (EWR22_09680).
3. 3-Hydroxy-3-methyl-2-oxobutanoic acid => (R)-2,3-Dihydroxy-3-methylbutanoate. (R)-2,3-Dihydroxy-3-methylbutanoate + NADP+ <=> 3-Hydroxy-3-methyl-2-oxobutanoic acid + NADPH + H+ (R04440, EC 1.1.1.86). Catalysed by ketol-acid reductoisomerase: ilvC.
* Alternative to steps 2-3: (S)-2-Acetolactate => (R)-2,3-Dihydroxy-3-methylbutanoate. (R)-2,3-Dihydroxy-3-methylbutanoate + NADP+ <=> (S)-2-Acetolactate + NADPH + H+ (R04439, EC 1.1.1.86). Catalysed by ketol-acid reductoisomerase: ilvC.
4. (R)-2,3-Dihydroxy-3-methylbutanoate => 3-Methyl-2-oxobutanoic acid. (R)-2,3-Dihydroxy-3-methylbutanoate <=> 3-Methyl-2-oxobutanoic acid + H2O (R04441, EC 4.2.1.9). Catalysed by dihydroxy-acid dehydratase: ilvD (EWR22_00830).
5. 3-Methyl-2-oxobutanoic acid <=> L-Valine. L-Valine + 2-Oxoglutarate <=> 3-Methyl-2-oxobutanoic acid + L-Glutamate (R01214, EC 2.6.1.42). Catalysed by branched-chain amino acid aminotransferase: EWR22_17115.
6. New starting compound: 2-Oxobutanoate => (S)-2-Aceto-2-hydroxybutanoate. Pyruvate + 2-Oxobutanoate <=> (S)-2-Aceto-2-hydroxybutanoate + CO2 (R08648, EC 2.2.1.6). Catalysed by acetolactate synthase I/II/III large subunit: EWR22_09670, EWR22_15475; acetolactate synthase I/III small subunit: ilvN.
7. (S)-2-Aceto-2-hydroxybutanoate <=> (R)-3-Hydroxy-3-methyl-2-oxopentanoate (R05069, EC 1.1.1.86). Catalysed by ketol-acid reductoisomerase: ilvC.
8. (R)-3-Hydroxy-3-methyl-2-oxopentanoate => (R)-2,3-Dihydroxy-3-methylpentanoate. (R)-2,3-Dihydroxy-3-methylpentanoate + NADP+ <=> (R)-3-Hydroxy-3-methyl-2-oxopentanoate + NADPH + H+ (R05068, EC 1.1.1.86). Catalysed by ketol-acid reductoisomerase: ilvC.
9. (R)-2,3-Dihydroxy-3-methylpentanoate => (S)-3-Methyl-2-oxopentanoic acid. (R)-2,3-Dihydroxy-3-methylpentanoate <=> (S)-3-Methyl-2-oxopentanoic acid + H2O (R05070, EC 4.2.1.9). Catalysed by dihydroxy-acid dehydratase: ilvD.
10. (S)-3-Methyl-2-oxopentanoic acid <=> L-Isoleucine. L-Isoleucine + 2-Oxoglutarate <=> (S)-3-Methyl-2-oxopentanoic acid + L-Glutamate (R02199, EC 2.6.1.42). Catalysed by branched-chain amino acid aminotransferase: EWR22_17115.

## Reaction sequence 2
1. Oxaloacetate + Acetyl-CoA => Citrate. Citrate + CoA <=> Acetyl-CoA + H2O + Oxaloacetate (R00351, EC 2.3.3.1). Catalysed by citrate synthase: EWR22_24140, EWR22_24155.
2. Citrate => Isocitrate. Citrate <=> cis-Aconitate + H2O (R01325, EC 4.2.1.3). Catalysed by aconitate hydratase: acnA (EWR22_12445). Then: Isocitrate <=> cis-Aconitate + H2O (R01900, EC 4.2.1.3). Catalysed by aconitate hydratase: acnA. Alternatively: Citrate <=> Isocitrate (R01324, EC 4.2.1.3). Catalysed by aconitate hydratase: acnA.
3. Isocitrate => 2-Oxoglutarate. Isocitrate + NADP+ <=> Oxalosuccinate + NADPH + H+ (R01899, EC 1.1.1.42). Catalysed by isocitrate dehydrogenase: EWR22_06415. Then: Oxalosuccinate <=> 2-Oxoglutarate + CO2 (R00268, EC 1.1.1.42). Catalysed by isocitrate dehydrogenase: EWR22_06415. Alternatively: Isocitrate + NADP+ <=> 2-Oxoglutarate + CO2 + NADPH + H+ (R00267, EC 1.1.1.42). Catalysed by isocitrate dehydrogenase: EWR22_06415.

## Reaction sequence 3
1. L-Glutamate => N-Acetyl-L-glutamate. Acetyl-CoA + L-Glutamate <=> CoA + N-Acetyl-L-glutamate (R00259, EC 2.3.1.1). Catalysed by amino-acid N-acetyltransferase: EWR22_10790; glutamate N-acetyltransferase / amino-acid N-acetyltransferase: argJ (EWR22_15655); N-acetylglutamate synthase: EWR22_03005.
2. N-Acetyl-L-glutamate => N-Acetyl-L-glutamate 5-phosphate. ATP + N-Acetyl-L-glutamate <=> ADP + N-Acetyl-L-glutamate 5-phosphate (R02649, EC 2.7.2.8). Catalysed by acetylglutamate kinase: argB (EWR22_15650).
3. N-Acetyl-L-glutamate 5-phosphate => N-Acetyl-L-glutamate 5-semialdehyde. N-Acetyl-L-glutamate 5-semialdehyde + Orthophosphate + NADP+ <=> N-Acetyl-L-glutamate 5-phosphate + NADPH + H+ (R03443, EC 1.2.1.38). Catalysed by N-acetyl-gamma-glutamyl-phosphate reductase: EWR22_15660.
4. N-Acetyl-L-glutamate 5-semialdehyde => N-Acetylornithine. N-Acetylornithine + 2-Oxoglutarate <=> N-Acetyl-L-glutamate 5-semialdehyde + L-Glutamate (R02283, EC 2.6.1.11). Catalysed by acetylornithine/N-succinyldiaminopimelate aminotransferase: EWR22_15645.
5. N-Acetylornithine => L-Ornithine. N-Acetylornithine + L-Glutamate <=> L-Ornithine + N-Acetyl-L-glutamate (R02282, EC 2.3.1.35). Catalysed by glutamate N-acetyltransferase / amino-acid N-acetyltransferase: argJ.

## Reaction sequence 4
1. 3-Methyl-2-oxobutanoic acid + Acetyl-CoA => alpha-Isopropylmalate. alpha-Isopropylmalate + CoA <=> Acetyl-CoA + 3-Methyl-2-oxobutanoic acid + H2O (R01213, EC 2.3.3.13). Catalysed by 2-isopropylmalate synthase: leuA (EWR22_26455).
2. alpha-Isopropylmalate => (2R,3S)-3-Isopropylmalate. alpha-Isopropylmalate <=> 2-Isopropylmaleate + H2O (R03968, EC 4.2.1.33). Catalysed by 3-isopropylmalate/(R)-2-methylmalate dehydratase large subunit: leuC (EWR22_09755); 3-isopropylmalate/(R)-2-methylmalate dehydratase small subunit: leuD (EWR22_09760). Then: (2R,3S)-3-Isopropylmalate <=> 2-Isopropylmaleate + H2O (R04001, EC 4.2.1.33). Catalysed by 3-isopropylmalate/(R)-2-methylmalate dehydratase large subunit: leuC; 3-isopropylmalate/(R)-2-methylmalate dehydratase small subunit: leuD.
3. (2R,3S)-3-Isopropylmalate => 4-Methyl-2-oxopentanoate. (2R,3S)-3-Isopropylmalate + NAD+ <=> (2S)-2-Isopropyl-3-oxosuccinate + NADH + H+ (R04426, EC 1.1.1.85). Catalysed by 3-isopropylmalate dehydrogenase: EWR22_09695, EWR22_13060. Then: 4-Methyl-2-oxopentanoate + CO2 <=> (2S)-2-Isopropyl-3-oxosuccinate (R01652). Non-enzymatic.

## Reaction sequence 5
1. L-Aspartate => 4-Phospho-L-aspartate. ATP + L-Aspartate <=> ADP + 4-Phospho-L-aspartate (R00480, EC 2.7.2.4). Catalysed by aspartate kinase: EWR22_26410.
2. 4-Phospho-L-aspartate => L-Aspartate 4-semialdehyde. L-Aspartate 4-semialdehyde + Orthophosphate + NADP+ <=> 4-Phospho-L-aspartate + NADPH + H+ (R02291, EC 1.2.1.11). Catalysed by aspartate-semialdehyde dehydrogenase: EWR22_26405.
3. L-Aspartate 4-semialdehyde => L-2,4-Diaminobutanoate. L-Glutamate + L-Aspartate 4-semialdehyde <=> 2-Oxoglutarate + L-2,4-Diaminobutanoate (R06977, EC 2.6.1.76). Catalysed by diaminobutyrate-2-oxoglutarate transaminase: ectB (EWR22_22620).
4. L-2,4-Diaminobutanoate => N(gamma)-Acetyldiaminobutyrate. L-2,4-Diaminobutanoate + Acetyl-CoA <=> N(gamma)-Acetyldiaminobutyrate + CoA (R06978, EC 2.3.1.178). Catalysed by L-2,4-diaminobutyric acid acetyltransferase: ectA (EWR22_22615).
5. N(gamma)-Acetyldiaminobutyrate => Ectoine. N(gamma)-Acetyldiaminobutyrate <=> H2O + Ectoine (R06979, EC 4.2.1.108). Catalysed by L-ectoine synthase: EWR22_22625.

## Reaction sequence 6
1. Pyruvate + Thiamin diphosphate => 2-(alpha-Hydroxyethyl)thiamine diphosphate. Pyruvate + Thiamin diphosphate <=> 2-(alpha-Hydroxyethyl)thiamine diphosphate + CO2 (R00014, EC 1.2.4.1, 2.2.1.6). Catalysed by pyruvate dehydrogenase E1 component subunit alpha: pdhA (EWR22_05835); pyruvate dehydrogenase E1 component subunit beta: EWR22_05840; pyruvate dehydrogenase E1 component: aceE (EWR22_17400); acetolactate synthase I/II/III large subunit: EWR22_09670, EWR22_15475; acetolactate synthase I/III small subunit: ilvN.
2. 2-(alpha-Hydroxyethyl)thiamine diphosphate + Enzyme N6-(lipoyl)lysine <=> [Dihydrolipoyllysine-residue acetyltransferase] S-acetyldihydrolipoyllysine + Thiamin diphosphate (R03270, EC 1.2.4.1). Catalysed by pyruvate dehydrogenase E1 component subunit alpha: pdhA; pyruvate dehydrogenase E1 component subunit beta: EWR22_05840; pyruvate dehydrogenase E1 component: aceE.
3. [Dihydrolipoyllysine-residue acetyltransferase] S-acetyldihydrolipoyllysine => Acetyl-CoA + Enzyme N6-(dihydrolipoyl)lysine. Acetyl-CoA + Enzyme N6-(dihydrolipoyl)lysine <=> CoA + [Dihydrolipoyllysine-residue acetyltransferase] S-acetyldihydrolipoyllysine (R02569, EC 2.3.1.12). Catalysed by pyruvate dehydrogenase E2 component (dihydrolipoyllysine-residue acetyltransferase): EWR22_05845, sucB (EWR22_17140).
* Alternative to steps 1-3: Pyruvate => Acetyl-CoA. Pyruvate + CoA + NAD+ <=> Acetyl-CoA + CO2 + NADH + H+ (R00209, EC 1.2.1.104). Catalysed by pyruvate dehydrogenase E1 component subunit alpha: pdhA; pyruvate dehydrogenase E1 component subunit beta: EWR22_05840; pyruvate dehydrogenase E1 component: aceE; dihydrolipoyl dehydrogenase: lpdA (EWR22_03330); pyruvate dehydrogenase E2 component (dihydrolipoyllysine-residue acetyltransferase): EWR22_05845, sucB. Alternatively: 2 Reduced ferredoxin + Acetyl-CoA + CO2 + 2 H+ <=> 2 Oxidized ferredoxin + Pyruvate + CoA (R01196, EC 1.2.7.1, 1.2.7.11). Catalysed by 2-oxoglutarate/2-oxoacid ferredoxin oxidoreductase subunit alpha: EWR22_18405; 2-oxoglutarate/2-oxoacid ferredoxin oxidoreductase subunit beta: EWR22_18400; pyruvate-ferredoxin/flavodoxin oxidoreductase: nifJ (EWR22_26290). Alternatively: Pyruvate + CoA + Oxidized flavodoxin <=> Acetyl-CoA + CO2 + Reduced flavodoxin (R10866, EC 1.2.8.1). Catalysed by pyruvate-ferredoxin/flavodoxin oxidoreductase: nifJ.
4. Enzyme N6-(dihydrolipoyl)lysine => Enzyme N6-(lipoyl)lysine. Enzyme N6-(dihydrolipoyl)lysine + NAD+ <=> Enzyme N6-(lipoyl)lysine + NADH + H+ (R07618, EC 1.8.1.4). Catalysed by dihydrolipoyl dehydrogenase: lpdA.

## Reaction sequence 7 (genes listed for only part of it)
1. Pyruvate => (R)-2-Methylmalate. Reaction R07399. No gene is listed for this step.
2. (R)-2-Methylmalate => 2-Methylmaleate. (R)-2-Methylmalate <=> 2-Methylmaleate + H2O (R03896, EC 4.2.1.35). Catalysed by 3-isopropylmalate/(R)-2-methylmalate dehydratase large subunit: leuC; 3-isopropylmalate/(R)-2-methylmalate dehydratase small subunit: leuD.
3. 2-Methylmaleate => D-erythro-3-Methylmalate. 2-Methylmaleate + H2O <=> D-erythro-3-Methylmalate (R03898, EC 4.2.1.35). Catalysed by 3-isopropylmalate/(R)-2-methylmalate dehydratase large subunit: leuC; 3-isopropylmalate/(R)-2-methylmalate dehydratase small subunit: leuD.
4. D-erythro-3-Methylmalate => 2-Oxobutanoate. 2-Oxobutanoate + CO2 + NADH + H+ <=> D-erythro-3-Methylmalate + NAD+ (R00994, EC 1.1.1.85). Catalysed by 3-isopropylmalate dehydrogenase: EWR22_09695, EWR22_13060.

## Further reactions
* 2-Oxoglutarate <=> L-Glutamate. L-Alanine + 2-Oxoglutarate <=> Pyruvate + L-Glutamate (R00258, EC 2.6.1.2). Catalysed by alanine-synthesizing transaminase: EWR22_02370.
* 2-Oxoglutarate => Succinyl-CoA. 2 Reduced ferredoxin + Succinyl-CoA + CO2 + 2 H+ <=> 2 Oxidized ferredoxin + 2-Oxoglutarate + CoA (R01197, EC 1.2.7.11, 1.2.7.3). Catalysed by 2-oxoglutarate/2-oxoacid ferredoxin oxidoreductase subunit alpha: EWR22_18405; 2-oxoglutarate/2-oxoacid ferredoxin oxidoreductase subunit beta: EWR22_18400.
* 2-Oxoglutarate => Succinyl-CoA. 2-Oxoglutarate + CoA + NAD+ <=> Succinyl-CoA + CO2 + NADH + H+ (R08549, EC 1.2.1.105). Catalysed by dihydrolipoyl dehydrogenase: lpdA; multifunctional 2-oxoglutarate metabolism enzyme: EWR22_20490.
* 2-Oxoadipate => Glutaryl-CoA. 2-Oxoadipate + CoA + NAD+ <=> Glutaryl-CoA + CO2 + NADH + H+ (R01933, EC 1.2.1.-). Catalysed by dihydrolipoyl dehydrogenase: lpdA.
* 3-Methyl-2-oxobutanoic acid => 2-Methylpropanoyl-CoA. 3-Methyl-2-oxobutanoic acid + CoA + NAD+ <=> 2-Methylpropanoyl-CoA + CO2 + NADH + H+ (R01210, EC 1.2.1.25). Catalysed by 2-oxoisovalerate dehydrogenase E1 component subunit alpha: pdhA (EWR22_18715); 2-oxoisovalerate dehydrogenase E1 component subunit beta: EWR22_18710; dihydrolipoyl dehydrogenase: lpdA; 2-oxoisovalerate dehydrogenase E2 component (dihydrolipoyl transacylase): EWR22_18705; 2-oxoisovalerate dehydrogenase E1 component: EWR22_10035.
* 2-Oxobutanoate <=> (S)-2-Aminobutanoate. (S)-2-Aminobutanoate + 2-Oxoglutarate <=> 2-Oxobutanoate + L-Glutamate (R10991, EC 2.6.1.42). Catalysed by branched-chain amino acid aminotransferase: EWR22_17115.
* (S)-3-Methyl-2-oxopentanoic acid => (S)-2-Methylbutanoyl-CoA. (S)-3-Methyl-2-oxopentanoic acid + CoA + NAD+ <=> (S)-2-Methylbutanoyl-CoA + CO2 + NADH + H+ (R03171, EC 1.2.1.25). Catalysed by 2-oxoisovalerate dehydrogenase E1 component subunit alpha: pdhA; 2-oxoisovalerate dehydrogenase E1 component subunit beta: EWR22_18710; dihydrolipoyl dehydrogenase: lpdA; 2-oxoisovalerate dehydrogenase E2 component (dihydrolipoyl transacylase): EWR22_18705; 2-oxoisovalerate dehydrogenase E1 component: EWR22_10035.
* alpha-Isopropylmalate => (2R,3S)-3-Isopropylmalate. (2R,3S)-3-Isopropylmalate <=> alpha-Isopropylmalate (R10170, EC 4.2.1.33). Catalysed by 3-isopropylmalate/(R)-2-methylmalate dehydratase large subunit: leuC; 3-isopropylmalate/(R)-2-methylmalate dehydratase small subunit: leuD.
* (2R,3S)-3-Isopropylmalate => 4-Methyl-2-oxopentanoate. (2R,3S)-3-Isopropylmalate + NAD+ <=> 4-Methyl-2-oxopentanoate + CO2 + NADH + H+ (R10052, EC 1.1.1.85). Catalysed by 3-isopropylmalate dehydrogenase: EWR22_09695, EWR22_13060.
* 4-Methyl-2-oxopentanoate <=> L-Leucine. L-Leucine + 2-Oxoglutarate <=> 4-Methyl-2-oxopentanoate + L-Glutamate (R01090, EC 2.6.1.42). Catalysed by branched-chain amino acid aminotransferase: EWR22_17115.
* 4-Methyl-2-oxopentanoate => 3-Methylbutanoyl-CoA. 4-Methyl-2-oxopentanoate + CoA + NAD+ <=> 3-Methylbutanoyl-CoA + CO2 + NADH + H+ (R01651, EC 1.2.1.25). Catalysed by 2-oxoisovalerate dehydrogenase E1 component subunit alpha: pdhA; 2-oxoisovalerate dehydrogenase E1 component subunit beta: EWR22_18710; dihydrolipoyl dehydrogenase: lpdA; 2-oxoisovalerate dehydrogenase E2 component (dihydrolipoyl transacylase): EWR22_18705; 2-oxoisovalerate dehydrogenase E1 component: EWR22_10035.
* 2-(2'-Methylthio)ethylmalic acid <=> 3-(2'-Methylthio)ethylmalic acid (R08620, EC 4.2.1.170). Catalysed by 3-isopropylmalate/(R)-2-methylmalate dehydratase large subunit: leuC.
* Links 2-Oxo-5-methylthiopentanoic acid and Homomethionine. 2-Oxo-5-methylthiopentanoic acid + L-Amino acid <=> Homomethionine + 2-Oxo acid (R08622, EC 2.6.1.-). Catalysed by branched-chain amino acid aminotransferase: EWR22_17115.
* 2-(3'-Methylthio)propylmalic acid <=> 3-(3'-Methylthio)propylmalic acid (R08624, EC 4.2.1.170). Catalysed by 3-isopropylmalate/(R)-2-methylmalate dehydratase large subunit: leuC.
* Links 2-Oxo-6-methylthiohexanoic acid and Dihomomethionine. 2-Oxo-6-methylthiohexanoic acid + L-Amino acid <=> Dihomomethionine + 2-Oxo acid (R08626, EC 2.6.1.-). Catalysed by branched-chain amino acid aminotransferase: EWR22_17115.
* 2-(4'-Methylthio)butylmalic acid <=> 3-(4'-Methylthio)butylmalic acid (R08628, EC 4.2.1.170). Catalysed by 3-isopropylmalate/(R)-2-methylmalate dehydratase large subunit: leuC.
* 2-(5'-Methylthio)pentylmalic acid <=> 3-(5'-Methylthio)pentylmalic acid (R08634, EC 4.2.1.170). Catalysed by 3-isopropylmalate/(R)-2-methylmalate dehydratase large subunit: leuC.
* 2-(6'-Methylthio)hexylmalic acid <=> 3-(6'-Methylthio)hexylmalic acid (R08641, EC 4.2.1.170). Catalysed by 3-isopropylmalate/(R)-2-methylmalate dehydratase large subunit: leuC.
* 2-(7'-Methylthio)heptylmalic acid <=> 3-(7'-Methylthio)heptylmalic acid (R08645, EC 4.2.1.170). Catalysed by 3-isopropylmalate/(R)-2-methylmalate dehydratase large subunit: leuC.

The pathway described above: 2-Oxocarboxylic acid metabolism - Mycolicibacterium monacense
KEGG pathway mmon01210
Class: Pathway map

## Modules complete in this genome
* Valine/isoleucine biosynthesis, pyruvate => valine / 2-oxobutanoate => isoleucine (M00019)
* Ornithine biosynthesis, glutamate => ornithine (M00028)
* Ectoine biosynthesis, aspartate => ectoine (M00033)
* Citrate cycle, first carbon oxidation, oxaloacetate => 2-oxoglutarate (M00010)
* Citrate cycle, second carbon oxidation, 2-oxoglutarate => oxaloacetate (M00011)
* Leucine biosynthesis, 2-oxoisovalerate => 2-oxoisocaproate (M00432)
* Pyruvate oxidation, pyruvate => acetyl-CoA (M00307)
